Cell wall biosynthesis in Escherichia coli SWW33
Subsystem of AGORA2 Escherichia coli SWW33, a genome-scale metabolic model of Escherichia coli SWW33, version 2.01. It holds 36 reactions and 23 genes.

1. Ethanolamine ammonia-lyase, EC 4.3.1.7
   Ethanolamine => Acetaldehyde + Ammonium  (cytosol)
   Genes: C827_RS11795 or C827_RS11800

2. glucosamine-1-phosphate N-acetyltransferase, EC 2.3.1.157
   Acetyl-CoA + D-Glucosamine 1-phosphate => N-Acetyl-D-glucosamine 1-phosphate + CoA + H+  (cytosol)
   Genes: 1235805.3.3150_5_4.peg

3. glutamine synthetase (uaaAgld), EC 6.3.1.2
   ATP + Ammonium + Undecaprenyl-diphospho-N-acetylmuramoyl-(N-acetylglucosamine)-L-alanyl-D-glutamyl-L-lysyl-D-alanyl-D-alanine => ADP + H+ + phosphate + Undecaprenyl-diphospho-N-acetylmuramoyl-(N-acetylglucosamine)-L-alanyl-D-glutaminyl-L-lysyl-D-alanyl-D-alanine  (cytosol)
   Genes: C827_RS00995

4. 3-hydroxybutyryl-CoA dehydrogenase, EC 1.1.1.157
   3-hydroxyadipyl-CoA + NAD+ => 2 H+ + NADH + 3-Oxoadipyl-CoA  (cytosol)

5. Hexadecanoyl(palmitoyl)-glycerol-3-phosphate O-acyltransferase
   Glycerol 3-phosphate + fa6coa,Iso-C16:0 CoA Isohexadecanoyl-CoA <=> 1-hexadecanoyl-sn-glycerol 3-phosphate + CoA  (cytosol)
   Genes: C827_RS03545 or (C827_RS10115 and C827_RS18205)

6. phosphoglucosamine mutase, EC 5.4.2.10
   D-Glucosamine 1-phosphate <=> D-Glucosamine 6-phosphate  (cytosol)
   Genes: 1235805.3.2416_3.peg

7. Stearoyl-glycerol-3-phosphate O-acyltransferase
   Glycerol 3-phosphate + Stearoyl-CoA (n-C18:0CoA) => 1-octadecanoyl-sn-glycerol 3-phosphate + CoA  (cytosol)
   Genes: C827_RS03545 or (C827_RS10115 and C827_RS18205)

8. Tetradecanoyl-CoA(myristoyl)-glycerol-3-phosphate O-acyltransferase
   Glycerol 3-phosphate + Tetradecanoyl-CoA (n-C14:0CoA) <=> 1-tetradecanoyl-sn-glycerol 3-phosphate + CoA  (cytosol)
   Genes: C827_RS03545 or (C827_RS18205 and C827_RS10115)

9. dTDP-4-amino-4,6-dideoxy-D-glucose transaminase, EC 2.6.1.59
   dTDP-4-dehydro-6-deoxy-alpha-D-glucose(2-) + L-glutamate => 2-Oxoglutarate + dTDP-4-amino-4,6-dideoxy-D-galactose  (cytosol)
   Genes: C827_RS00565

10. dTDP-4-amino-4,6-dideoxy-D-glucose acetyltransferase, EC 2.3.1.210
   Acetyl-CoA + dTDP-4-amino-4,6-dideoxy-D-galactose => CoA + dTDP-4-acetamido-4,6-dideoxy-D-galactose + H+  (cytosol)
   Genes: C827_RS00560

11. DTDP-4-Dehydrorhamnose 3, 5-Epimerase, EC 5.1.3.13
   dTDP-4-dehydro-6-deoxy-alpha-D-glucose(2-) => dTDP-4-dehydro-6-deoxy-L-mannose(2-)  (cytosol)
   Genes: C827_RS13860

12. myristoyl-lipoteichoic acid synthesis (n=24), linked, N-acetylglucosamine substituted, EC 2.7.8.-
   Myristoyllipoteichoic acid (n=24), linked, unsubstituted + 24 UDP-N-acetyl-alpha-D-glucosamine(2-) <=> 24 H+ + Myristoyllipoteichoic acid (n=24), linked, N-acetyl-D-glucosamine + 24 UDP  (cytosol)
   Genes: C827_RS00530

13. palmitoyl-lipoteichoic acid synthesis (n=24), linked, N-acetylglucosamine substituted, EC 2.7.8.-
   Palmitoyllipoteichoic acid (n=24), linked, unsubstituted + 24 UDP-N-acetyl-alpha-D-glucosamine(2-) <=> 24 H+ + Palmitoyllipoteichoic acid (n=24), linked, N-acetyl-D-glucosamine + 24 UDP  (cytosol)
   Genes: C827_RS00530

14. stearoyl-lipoteichoic acid synthesis (n=24), linked, N-acetylglucosamine substituted, EC 2.7.8.-
   Stearoyllipoteichoic acid (n=24), linked, unsubstituted + 24 UDP-N-acetyl-alpha-D-glucosamine(2-) <=> 24 H+ + Stearoyllipoteichoic acid (n=24), linked, N-acetyl-D-glucosamine + 24 UDP  (cytosol)
   Genes: C827_RS00530

15. anteisopentadecanoyl-lipoteichoic acid synthesis (n=24), linked, N-acetylglucosamine substituted, EC 2.7.8.-
   Anteisopentadecanoyllipoteichoic acid (n=24), linked, unsubstituted + 24 UDP-N-acetyl-alpha-D-glucosamine(2-) <=> Anteisopentadecanoyllipoteichoic acid (n=24), linked, N-acetyl-D-glucosamine + 24 H+ + 24 UDP  (cytosol)
   Genes: C827_RS00530

16. anteisoheptadecanoyl-lipoteichoic acid synthesis (n=24), linked, N-acetylglucosamine substituted, EC 2.7.8.-
   Anteisoheptadecanoyllipoteichoic acid (n=24), linked, unsubstituted + 24 UDP-N-acetyl-alpha-D-glucosamine(2-) <=> Anteisoheptadecanoyllipoteichoic acid (n=24), linked, N-acetyl-D-glucosamine + 24 H+ + 24 UDP  (cytosol)
   Genes: C827_RS00530

17. isotetradecanoyl-lipoteichoic acid synthesis (n=24), linked, N-acetylglucosamine substituted, EC 2.7.8.-
   Isotetradecanoyllipoteichoic acid (n=24), linked, unsubstituted + 24 UDP-N-acetyl-alpha-D-glucosamine(2-) <=> 24 H+ + Isotetradecanoyllipoteichoic acid (n=24), linked, N-acetyl-D-glucosamine + 24 UDP  (cytosol)
   Genes: C827_RS00530

18. isopentadecanoyl-lipoteichoic acid synthesis (n=24), linked, N-acetylglucosamine substituted, EC 2.7.8.-
   Isopentadecanoyllipoteichoic acid (n=24), linked, unsubstituted + 24 UDP-N-acetyl-alpha-D-glucosamine(2-) <=> 24 H+ + Isopentadecanoyllipoteichoic acid (n=24), linked, N-acetyl-D-glucosamine + 24 UDP  (cytosol)
   Genes: C827_RS00530

19. isohexadecanoyl-lipoteichoic acid synthesis (n=24), linked, N-acetylglucosamine substituted, EC 2.7.8.-
   Isohexadecanoyllipoteichoic acid (n=24), linked, unsubstituted + 24 UDP-N-acetyl-alpha-D-glucosamine(2-) <=> 24 H+ + Isohexadecanoyllipoteichoic acid (n=24), linked, N-acetyl-D-glucosamine + 24 UDP  (cytosol)
   Genes: C827_RS00530

20. isoheptadecanoyl-lipoteichoic acid synthesis (n=24), linked, N-acetylglucosamine substituted, EC 2.7.8.-
   Isoheptadecanoyllipoteichoic acid (n=24), linked, unsubstituted + 24 UDP-N-acetyl-alpha-D-glucosamine(2-) <=> 24 H+ + Isoheptadecanoyllipoteichoic acid (n=24), linked, N-acetyl-D-glucosamine + 24 UDP  (cytosol)
   Genes: C827_RS00530

21. UDP-N-acetylenolpyruvoylglucosamine reductase, EC 1.1.1.158
   H+ + NADPH + UDP-N-acetyl-3-O-(1-carboxyvinyl)-D-glucosamine => NADP+ + UDP-N-acetylmuramate  (cytosol)
   Genes: C827_RS03190

22. UDP-N-acetylmuramoyl-L-alanine synthetase, EC 6.3.2.8
   L-alanine + ATP + UDP-N-acetylmuramate => ADP + H+ + phosphate + UDP-N-acetylmuramoyl-L-alanine  (cytosol)
   Genes: C827_RS02605

23. UDP-N-acetylmuramoyl-L-alanyl-D-glutamate synthetase, EC 6.3.2.9
   ATP + D-Glutamate + UDP-N-acetylmuramoyl-L-alanine => ADP + H+ + phosphate + UDP-N-acetylmuramoyl-L-alanyl-D-glutamate  (cytosol)
   Genes: C827_RS02590

24. UDP-N-acetylmuramoyl-L-alanyl-D-glutamyl-meso-2,6-diaminopimelate synthetase, EC 6.3.2.13
   meso-2,6-Diaminoheptanedioate + ATP + UDP-N-acetylmuramoyl-L-alanyl-D-glutamate => ADP + H+ + phosphate + UDP-N-acetylmuramoyl-L-alanyl-D-gamma-glutamyl-meso-2,6-diaminopimelate  (cytosol)
   Genes: C827_RS02575

25. UDP-N-acetylmuramoyl-L-alanyl-D-glutamyl-meso-2,6-diaminopimeloyl-D-alanyl-D-alanine synthetase, EC 6.3.2.15
   D-Alanyl-D-alanine + ATP + UDP-N-acetylmuramoyl-L-alanyl-D-gamma-glutamyl-meso-2,6-diaminopimelate => ADP + H+ + phosphate + UDP-N-acetylmuramoyl-L-alanyl-D-glutamyl-meso-2,6-diaminopimeloyl-D-alanyl-D-alanine  (cytosol)

26. phospho-N-acetylmuramoyl-pentapeptide-transferase (meso-2,6-diaminopimelate), EC 2.7.8.13
   Undecaprenyl phosphate + UDP-N-acetylmuramoyl-L-alanyl-D-glutamyl-meso-2,6-diaminopimeloyl-D-alanyl-D-alanine => Undecaprenyl-diphospho-N-acetylmuramoyl-L-alanyl-D-glutamyl-meso-2,6-diaminopimeloyl-D-alanyl-D-alanine + UMP  (cytosol)
   Genes: C827_RS02585

27. UDP-N-acetylglucosamine-N-acetylmuramyl-(pentapeptide)pyrophosphoryl-undecaprenol N-acetylglucosamine transferase, EC 2.4.1.227
   UDP-N-acetyl-alpha-D-glucosamine(2-) + Undecaprenyl-diphospho-N-acetylmuramoyl-L-alanyl-D-glutamyl-meso-2,6-diaminopimeloyl-D-alanyl-D-alanine => H+ + Undecaprenyl-diphospho-N-acetylmuramoyl-(N-acetylglucosamine)-L-ala-D-glu-meso-2,6-diaminopimeloyl-D-ala-D-ala + UDP  (cytosol)
   Genes: C827_RS02600

28. glutamine synthetase (uaagmda), EC 6.3.1.2
   ATP + Ammonium + Undecaprenyl-diphospho-N-acetylmuramoyl-(N-acetylglucosamine)-L-ala-D-glu-meso-2,6-diaminopimeloyl-D-ala-D-ala => ADP + H+ + phosphate + Undecaprenyl-diphospho-N-acetylmuramoyl-(N-acetylglucosamine)-L-alanyl-D-glutaminyl-meso-2,6-diaminopimeloyl-D-alanyl-D-alanine  (cytosol)
   Genes: C827_RS00995

29. Peptidoglycan subunit synthesis
   Peptidoglycan polymer (n-1 subunits) + H+ + Undecaprenyl-diphospho-N-acetylmuramoyl-(N-acetylglucosamine)-L-ala-D-glu-meso-2,6-diaminopimeloyl-D-ala-D-ala => Peptidoglycan polymer (n subunits) + CO2 + Undecaprenyl diphosphate  (cytosol)
   Genes: C827_RS02890 or C827_RS05475

30. undecaprenyl-diphosphatase, EC 3.6.1.27
   H2O + Undecaprenyl diphosphate => H+ + phosphate + Undecaprenyl phosphate  (cytosol)
   Genes: C827_RS10105

31. UDP-N-acetylglucosamine:undecaprenylphosphate N-acetylglucosamine -1-phosphate transferase, EC 2.7.8.33
   UDP-N-acetyl-alpha-D-glucosamine(2-) + Undecaprenyl phosphate => UMP + Undecaprenyl diphospho N-acetyl-glucosamine  (cytosol)
   Genes: C827_RS00530

32. phospho-N-acetylmuramoyl-pentapeptide-transferase (gamma-glutamate), EC 2.7.8.13
   UDP-N-acetylmuramoyl-L-alanyl-gamma-D-glutamyl-L-lysyl-D-alanyl-D-alanine + Undecaprenyl phosphate => Undecaprenyl-diphospho-N-acetylmuramoyl-L-alanyl-gamma-D-glutamyl-L-lysyl-D-alanyl-D-alanine + UMP  (cytosol)
   Genes: C827_RS02585

33. UDP-N-acetylglucosamine-N-acetylmuramyl-(pentapeptide)pyrophosphoryl-undecaprenol N-acetylglucosamine transferase, EC 2.4.1.227
   Undecaprenyl-diphospho-N-acetylmuramoyl-L-alanyl-gamma-D-glutamyl-L-lysyl-D-alanyl-D-alanine + UDP-N-acetyl-alpha-D-glucosamine(2-) => H+ + Undecaprenyl-diphospho-N-acetylmuramoyl-(N-acetylglucosamine)-L-alanyl-gamma-D-glutamyl-L-lysyl-D-alanyl-D-alanine + UDP  (cytosol)
   Genes: C827_RS02600

34. glutamine synthetase (uaaGgla), EC 6.3.1.2
   ATP + Ammonium + Undecaprenyl-diphospho-N-acetylmuramoyl-(N-acetylglucosamine)-L-alanyl-gamma-D-glutamyl-L-lysyl-D-alanyl-D-alanine => ADP + H+ + phosphate + Undecaprenyl-diphospho-N-acetylmuramoyl-(N-acetylglucosamine)-L-alanyl-D-isoglutaminyl-L-lysyl-D-alanyl-D-alanine  (cytosol)
   Genes: C827_RS00995

35. Undecaprenyl diphosphate synthase, EC 2.5.1.31
   Farnesyl diphosphate + 8 Isopentenyl diphosphate => 8 Diphosphate + Undecaprenyl diphosphate  (cytosol)
   Genes: C827_RS03005

36. URFGTT, EC 2.1.1.-
   2-Octaprenyl-6-methoxy-1,4-benzoquinone + S-Adenosyl-L-methionine => 2-Octaprenyl-3-methyl-6-methoxy-1,4-benzoquinone + S-Adenosyl-L-homocysteine + H+  (cytosol)
   Genes: 1235805.3.4465_13.peg

Genes: C827_RS00530, C827_RS11795, C827_RS11800, 1235805.3.3150_5_4.peg, C827_RS00995, C827_RS03545, C827_RS10115, C827_RS18205, C827_RS02585, C827_RS02890, C827_RS05475, 1235805.3.2416_3.peg, C827_RS00560, C827_RS00565, C827_RS13860, C827_RS02575, C827_RS02600, C827_RS02590, C827_RS02605, C827_RS03190, C827_RS10105, C827_RS03005, 1235805.3.4465_13.peg